Ligilactobacillus_salivarius_MAG_02_testmultiplegenomes (TheMEMOLab/SalmonMicrobialGenomeAtlas_SMGA): Glyoxylate and dicarboxylate metabolism
Organism: Ligilactobacillus salivarius
3 reactions and 2 genes.
The model file names no subsystems; reactions are grouped by the subsystem or pathway that their identifiers have in BiGG, VMH, KEGG or MetaCyc, so a group may be only a fragment of its pathway.

1. 2 Phosphoglycolate phosphohydrolase, EC 3.1.3.18
   H2O + 2-Phosphoglycolate → Phosphate + Glycolate  (cytosol)
   Genes: Ligilactobacillus_salivarius_MAG_02__testmultiplegenomes.RAST.CDS.1647

2. Glycerate NAD plus oxidoreductase, EC 1.1.1.60
   NAD+ + glyc_R ⇌ H+ + NADH + 2-Hydroxy-3-oxopropanoate  (cytosol)
   Genes: Ligilactobacillus_salivarius_MAG_02__testmultiplegenomes.RAST.CDS.12

3. Glycerate NADP plus oxidoreductase, EC 1.1.1.60
   NADP+ + glyc_R ⇌ H+ + NADPH + 2-Hydroxy-3-oxopropanoate  (cytosol)
   Genes: Ligilactobacillus_salivarius_MAG_02__testmultiplegenomes.RAST.CDS.12